Alternate Carbon Metabolism in an organism or community that the file does not name
Subsystem of ModelinRefCondition_cmp (SystemsBioinformatics/cbmpy), a genome-scale metabolic model of an organism or community that the file does not name. It holds 19 reactions.
The model file names no subsystems; reactions are grouped by the subsystem or pathway that their identifiers have in BiGG, VMH, KEGG or MetaCyc, so a group may be only a fragment of its pathway.

1. UDPglucose--hexose-1-phosphate uridylyltransferase, EC 2.7.7.12
   alpha-D-Galactose 1-phosphate + UDPglucose <=> UDPgalactose + D-Glucose 1-phosphate  (cytosol)

2. phosphoglucomutase, EC 5.4.2.2, 5.4.2.5, 5.4.2.8
   D-Glucose 1-phosphate <=> D-Glucose 6-phosphate  (cytosol)

3. UDPglucose 4-epimerase, EC 5.1.3.2
   UDPglucose <=> UDPgalactose  (cytosol)

4. lacaldehyde reductase (S-propane-1,2-diol forming), EC 1.1.1.77
   H+ + NADH + L-Lactaldehyde <=> NAD+ + (S)-Propane-1,2-diol  (cytosol)

5. D-fructokinase // D-fructose(D-mannose)kinase // fructokinase // fructokinase (phosphorylating), EC 2.7.1.1, 2.7.1.4
   ATP + D-Fructose => ADP + H+ + D-Fructose 6-phosphate  (cytosol)

6. mannose-6-phosphate isomerase, EC 5.3.1.8
   D-Mannose 6-phosphate <=> D-Fructose 6-phosphate  (cytosol)

7. phosphopentomutase, EC 5.4.2, 5.4.2.2, 5.4.2.7
   alpha-D-Ribose 1-phosphate <=> alpha-D-Ribose 5-phosphate  (cytosol)

8. Phosphoglycolate phosphatase, EC 3.1.3.18
   H2O + 2-Phosphoglycolate => Phosphate + Glycolate  (cytosol)

9. phosphomannomutase, EC 5.4.2.8
   D-Mannose 1-phosphate <=> D-Mannose 6-phosphate  (cytosol)

10. Deoxyribokinase, EC 2.7.1.15
   ATP + Deoxyribose => ADP + H+ + 2-Deoxy-D-ribose 5-phosphate  (cytosol)

11. deoxyribose-phosphate aldolase, EC 4.1.2.4
   2-Deoxy-D-ribose 5-phosphate => Acetaldehyde + Glyceraldehyde 3-phosphate  (cytosol)

12. alcohol dehydrogenase (glycerol), EC 1.1.1.21, 1.1.1.72
   H+ + NADH + D-Glyceraldehyde <=> NAD+ + Glycerol  (cytosol)

13. Glycerol dehydrogenase, EC 1.1.1.6
   NAD+ + Glycerol => H+ + NADH + Dihydroxyacetone  (cytosol)

14. glycerol kinase, EC 2.7.1.30
   ATP + Glycerol => ADP + H+ + Glycerol 3-phosphate  (cytosol)

15. glycerol-3-phosphate dehydrogenase (NAD), EC 1.1.1.94
   NAD+ + Glycerol 3-phosphate <=> H+ + NADH + Dihydroxyacetone phosphate  (cytosol)

16. Phosphofructokinase (2), EC 2.7.1.11, 2.7.1.144, 2.7.1.56
   ATP + D-Tagatose 6-phosphate => ADP + H+ + D-Tagatose 1,6-biphosphate  (cytosol)

17. Cytidine hydrolase, EC 3.2.2.3, 3.2.2.8
   H2O + Cytidine => Cytosine + D-Ribose  (cytosol)

18. ribokinase, EC 2.7.1.15
   ATP + D-Ribose => ADP + H+ + alpha-D-Ribose 5-phosphate  (cytosol)

19. tartronate semialdehyde reductase, EC 1.1.1, 1.1.1.60
   H+ + NADH + 2-Hydroxy-3-oxopropanoate <=> NAD+ + (R)-Glycerate  (cytosol)